Phenylalanine metabolism in Pseudoalteromonas phenolica
Subsystem of KBase model GCF_001444405.1, a genome-scale metabolic model of Pseudoalteromonas phenolica. It holds 5 reactions and 8 genes.
The model file names no subsystems; reactions are grouped by the subsystem or pathway that their identifiers have in BiGG, VMH, KEGG or MetaCyc, so a group may be only a fragment of its pathway.

1. 2-phenylacetamide amidohydrolase, EC 3.5.1.4
   H2O + H+ + 2-Phenylacetamide <=> NH3 + PACT  (cytosol)
   Genes: PP2015_RS08165 and PP2015_RS00890

2. L-Phenylalanine,tetrahydrobiopterin:oxygen oxidoreductase (4-hydroxylating), EC 1.14.16.1
   O2 + L-Phenylalanine + Tetrahydrobiopterin => H2O + L-Tyrosine + Dihydrobiopterin  (cytosol)
   Genes: PP2015_RS12775

3. (S)-3-hydroxyacyl-CoA:NAD+ oxidoreductase, EC 1.1.1.157, 1.1.1.35
   NAD + 4 H+ + (3S)-3-Hydroxyadipyl-CoA <=> NADH + 3-Oxoadipyl-CoA  (cytosol)
   Genes: PP2015_RS08505 and PP2015_RS00050 and PP2015_RS12100

4. L-Phenylalanine:2-oxoglutarate aminotransferase, EC 2.6.1.1, 2.6.1.5, 2.6.1.57
   2-Oxoglutarate + L-Phenylalanine <=> L-Glutamate + Phenylpyruvate  (cytosol)
   Genes: PP2015_RS21355

5. Phenylpyruvate:oxygen oxidoreductase (hydroxylating,decarboxylating), EC 1.13.11.27
   O2 + Phenylpyruvate => CO2 + 2-Hydroxyphenylacetate  (cytosol)
   Genes: PP2015_RS05180

Genes: PP2015_RS08165, PP2015_RS00890, PP2015_RS05180, PP2015_RS12775, PP2015_RS08505, PP2015_RS00050, PP2015_RS12100, PP2015_RS21355